Gut microbiome atlas model msp_0027: Purine metabolism
Organism: Parabacteroides merdae (metagenomic species pangenome msp_0027)
70 reactions.
The model file names no subsystems; reactions are grouped by the subsystem or pathway that their identifiers have in BiGG, VMH, KEGG or MetaCyc, so a group may be only a fragment of its pathway.

1. ATP phosphohydrolase (protein-secreting), EC 3.6.1.3, 3.6.1.5, 3.6.1.8, 3.6.1.15, 3.6.3.1, 3.6.3.2, 3.6.3.3, 3.6.3.4, 3.6.3.5, 3.6.3.6, 3.6.3.7, 3.6.3.8, 3.6.3.9, 3.6.3.10, 3.6.3.11, 3.6.3.12, 3.6.3.14, 3.6.3.15, 3.6.3.16, 3.6.3.17, 3.6.3.18, 3.6.3.19, 3.6.3.20, 3.6.3.21, 3.6.3.22, 3.6.3.23, 3.6.3.24, 3.6.3.25, 3.6.3.26, 3.6.3.27, 3.6.3.28, 3.6.3.29, 3.6.3.30, 3.6.3.31, 3.6.3.32, 3.6.3.33, 3.6.3.34, 3.6.3.35, 3.6.3.36, 3.6.3.37, 3.6.3.38, 3.6.3.39, 3.6.3.40, 3.6.3.41, 3.6.3.42, 3.6.3.43, 3.6.3.44, 3.6.3.46, 3.6.3.47, 3.6.3.48, 3.6.3.49, 3.6.3.50, 3.6.3.51, 3.6.3.52, 3.6.3.53, 3.6.4.1, 3.6.4.2, 3.6.4.3, 3.6.4.4, 3.6.4.5, 3.6.4.6, 3.6.4.7, 3.6.4.8, 3.6.4.9, 3.6.4.10, 3.6.4.11, 3.6.1.-
   H2O + ATP → ADP + Phosphate + H+  (cytosol)

2. ATP pyrophosphohydrolase, EC 3.6.1.8
   H2O + ATP → PPi + AMP  (cytosol)

3. ATP pyrophosphate-lyase (cyclizing), EC 4.6.1.1
   ATP → PPi + cAMP  (cytosol)

4. Adenosine 3',5'-phosphate 5'-nucleotidohydrolase, EC 3.1.4.17
   H2O + cAMP → AMP  (cytosol)

5. ATP:AMP phosphotransferase, EC 2.7.4.3
   ATP + AMP ⇌ 2 ADP  (cytosol)

6. AMP phosphoribohydrolase, EC 3.2.2.4
   H2O + AMP ⇌ ribose-5-phosphate + Adenine  (cytosol)

7. AMP:pyrophosphate phosphoribosyltransferase, EC 2.4.2.7, 2.4.2.8
   PRPP + Adenine → PPi + AMP  (cytosol)

8. Adenosine ribohydrolase, EC 3.2.2.1, 3.2.2.7, 3.2.2.8
   H2O + Adenosine ⇌ D-Ribose + Adenine  (cytosol)

9. Guanosine ribohydrolase, EC 3.2.2.1, 3.2.2.8
   H2O + Guanosine ⇌ D-Ribose + Guanine  (cytosol)

10. Inosine ribohydrolase, EC 3.2.2.1, 3.2.2.2, 3.2.2.8
   H2O + Inosine ⇌ D-Ribose + HYXN  (cytosol)

11. Xanthosine ribohydrolase, EC 3.2.2.1, 3.2.2.8
   H2O + Xanthosine ⇌ D-Ribose + XAN  (cytosol)

12. XMP:pyrophosphate phosphoribosyltransferase, EC 2.4.2.22, 2.4.2.8
   PRPP + XAN → PPi + XMP  (cytosol)

13. IMP:NAD+ oxidoreductase, EC 1.1.1.205
   H2O + NAD + IMP ⇌ NADH + H+ + XMP  (cytosol)

14. Xanthosine-5'-phosphate:ammonia ligase (AMP-forming), EC 6.3.4.1, 6.3.5.2
   ATP + NH3 + XMP ⇌ PPi + AMP + H+ + GMP  (cytosol)

15. ATP:(d)GMP phosphotransferase, EC 2.7.4.8
   ATP + GMP ⇌ ADP + GDP  (cytosol)

16. Guanosine 5'-monophosphate phosphohydrolase, EC 3.1.3.5, 3.1.3.5
   H2O + GMP → Phosphate + H+ + Guanosine  (cytosol)

17. guanosine:orthophosphate ribosyltransferase, EC 2.4.2.1, 2.4.2.15
   Phosphate + H+ + Guanosine ⇌ Guanine + Ribose 1-phosphate  (cytosol)

18. GMP:pyrophosphate phosphoribosyltransferase, EC 2.4.2.7, 2.4.2.8, 2.4.2.22
   PRPP + Guanine → PPi + GMP  (cytosol)

19. Guanine aminohydrolase, EC 3.5.4.3
   H2O + H+ + Guanine → NH3 + XAN  (cytosol)

20. Xanthosine:orthophosphate ribosyltransferase, EC 2.4.2.1
   Phosphate + H+ + Xanthosine ⇌ XAN + Ribose 1-phosphate  (cytosol)

21. Adenosine:orthophosphate ribosyltransferase, EC 2.4.2.1
   Phosphate + H+ + Adenosine ⇌ Adenine + Ribose 1-phosphate  (cytosol)

22. Deoxyadenosine:orthophosphate ribosyltransferase, EC 2.4.2.1, 2.4.2.4
   Phosphate + H+ + Deoxyadenosine ⇌ Adenine + deoxyribose-1-phosphate  (cytosol)

23. Deoxyguanosine:orthophosphate ribosyltransferase, EC 2.4.2.1, 2.4.2.4
   Phosphate + H+ + Deoxyguanosine ⇌ Guanine + deoxyribose-1-phosphate  (cytosol)

24. Deoxyinosine:orthophosphate ribosyltransferase, EC 2.4.2.1, 2.4.2.4
   Phosphate + H+ + Deoxyinosine ⇌ HYXN + deoxyribose-1-phosphate  (cytosol)

25. IMP:pyrophosphate phosphoribosyltransferase, EC 2.4.2.8
   PRPP + HYXN → PPi + IMP  (cytosol)

26. Inosine 5'-monophosphate phosphohydrolase, EC 3.1.3.5, 3.1.3.5
   H2O + IMP → Phosphate + H+ + Inosine  (cytosol)

27. inosine:orthophosphate ribosyltransferase, EC 2.4.2.1, 2.4.2.15
   Phosphate + H+ + Inosine ⇌ HYXN + Ribose 1-phosphate  (cytosol)

28. IMP 1,2-hydrolase (decyclizing), EC 3.5.4.10
   H2O + IMP ⇌ FAICAR  (cytosol)

29. IMP:L-aspartate ligase (GDP-forming), EC 6.3.4.4
   GTP + L-Aspartate + IMP ⇌ Phosphate + GDP + 2 H+ + Adenylosuccinate  (cytosol)

30. N6-(1,2-Dicarboxyethyl)AMP AMP-lyase, EC 4.3.2.2
   Adenylosuccinate ⇌ AMP + Fumarate  (cytosol)

31. 1-(5'-Phosphoribosyl)-5-amino-4-(N-succinocarboxamide)-imidazole, EC 4.3.2.2
   SAICAR ⇌ Fumarate + AICAR  (cytosol)

32. 10-Formyltetrahydrofolate:5'-phosphoribosyl-5-amino-4-, EC 2.1.2.3
   10-Formyltetrahydrofolate + AICAR → Tetrahydrofolate + FAICAR  (cytosol)

33. Xanthosine-5'-phosphate:L-glutamine amido-ligase (AMP-forming), EC 6.3.5.2
   H2O + ATP + L-Glutamine + XMP → PPi + AMP + L-Glutamate + H+ + GMP  (cytosol)

34. Xanthosine 5'-phosphate phosphohydrolase, EC 3.1.3.5, 3.1.3.5
   H2O + XMP → Phosphate + H+ + Xanthosine  (cytosol)

35. Adenosine 5'-monophosphate phosphohydrolase, EC 3.1.3.5, 3.1.3.5
   H2O + AMP → Phosphate + H+ + Adenosine  (cytosol)

36. ATP:adenosine 5'-phosphotransferase, EC 2.7.1.20, 2.7.1.74
   ATP + Adenosine → ADP + AMP  (cytosol)

37. P1,P3-Bis(5'-adenosyl) triphosphate adenylohydrolase, EC 3.6.1.29
   H2O + ApppA → ADP + AMP  (cytosol)

38. Guanosine 5'-triphosphate pyrophosphohydrolase, EC 3.6.1.8, 3.6.1.19
   H2O + GTP → PPi + GMP  (cytosol)

39. ATP:GTP 3'-pyrophosphotransferase, EC 2.7.6.5
   ATP + GTP → AMP + Guanosine 5'-triphosphate,3'-diphosphate  (cytosol)

40. Guanosine 3'-diphosphate 5'-triphosphate 5'-phosphohydrolase, EC 3.6.1.11, 3.6.1.40
   H2O + Guanosine 5'-triphosphate,3'-diphosphate → Phosphate + H+ + Guanosine 3',5'-bis(diphosphate)  (cytosol)

41. GTP:pyruvate O2-phosphotransferase, EC 2.7.1.40
   GDP + Phosphoenolpyruvate → Pyruvate + GTP  (cytosol)

42. GTP pyrophosphate-lyase (cyclizing), EC 4.6.1.1, 4.6.1.2
   GTP → PPi + cGMP  (cytosol)

43. Inosine 5'-triphosphate pyrophosphohydrolase, EC 3.6.1.8, 3.6.1.19
   H2O + ITP → PPi + IMP  (cytosol)

44. ADPribose ribophosphohydrolase, EC 3.6.1.13
   H2O + ADPribose → AMP + ribose-5-phosphate  (cytosol)

45. 5-Phosphoribosylamine:pyrophosphate phosphoribosyltransferase, EC 2.4.2.14
   H2O + L-Glutamine + PRPP → PPi + L-Glutamate + 5-Phosphoribosylamine  (cytosol)

46. 5-Phospho-D-ribosylamine:glycine ligase (ADP-forming), EC 6.3.4.13
   ATP + Glycine + 5-Phosphoribosylamine → ADP + Phosphate + H+ + GAR  (cytosol)

47. 10-Formyltetrahydrofolate:5'-phosphoribosylglycinamide, EC 2.1.2.2
   10-Formyltetrahydrofolate + GAR → H+ + Tetrahydrofolate + N-Formyl-GAR  (cytosol)

48. 5'-Phosphoribosylformylglycinamide:L-glutamine amido-ligase, EC 6.3.5.3
   H2O + ATP + L-Glutamine + N-Formyl-GAR → ADP + Phosphate + L-Glutamate + H+ + 5'-Phosphoribosylformylglycinamidine  (cytosol)

49. 2-(Formamido)-N1-(5-phosphoribosyl)acetamidine cyclo-ligase, EC 6.3.3.1
   ATP + 5'-Phosphoribosylformylglycinamidine ⇌ ADP + Phosphate + H+ + AIR  (cytosol)

50. allantoate amidinohydrolase (decarboxylating), EC 3.5.3.9
   H2O + 2 H+ + Allantoate → CO2 + NH3 + Ureidoglycine  (cytosol)

51. XTP pyrophosphohydrolase, EC 3.6.1.19
   H2O + XTP → PPi + XMP  (cytosol)

52. 2'-Deoxyinosine-5'-triphosphate pyrophosphohydrolase, EC 3.6.1.19
   H2O + dITP → PPi + dIMP  (cytosol)

53. 2',3'-Cyclic AMP 3'-nucleotidohydrolase, EC 3.1.4.16
   H2O + 2',3'-Cyclic AMP → 3'-AMP  (cytosol)

54. 3'-Adenosine monophosphate phosphohydrolase, EC 3.1.3.6
   H2O + 3'-AMP → Phosphate + H+ + Adenosine  (cytosol)

55. 1-(5-Phosphoribosyl)-5-amino-4-carboxyimidazole:L-aspartate ligase, EC 6.3.2.6
   ATP + L-Aspartate + 5'-Phosphoribosyl-4-carboxy-5-aminoimidazole → ADP + Phosphate + 2 H+ + SAICAR  (cytosol)

56. 2',3'-Cyclic GMP 3'-nucleotidohydrolase, EC 3.1.4.16
   H2O + 2',3'-Cyclic GMP → Gp  (cytosol)

57. Guanosine 3'-phosphate phosphohydrolase, EC 3.1.3.6
   H2O + Gp → Phosphate + H+ + Guanosine  (cytosol)

58. 5-carboxyamino-1-(5-phospho-D-ribosyl)imidazole carboxymutase, EC 5.4.99.18
   5'-Phosphoribosyl-4-carboxy-5-aminoimidazole → H+ + 5-phosphoribosyl-5-carboxyaminoimidazole  (cytosol)

59. Ribonucleotide reductase: GDP, EC 1.17.4.1
   GDP + trdrd → H2O + dGDP + trdox  (cytosol)

60. dATP:pyruvate O2-phosphotransferase, EC 2.7.1.40
   Phosphoenolpyruvate + dGDP → Pyruvate + dGTP  (cytosol)

61. 2'-Deoxyguanosine 5'-triphosphate pyrophosphohydrolase, EC 3.6.1.19
   H2O + dGTP → PPi + dGMP  (cytosol)

62. 2'-Deoxyguanosine 5'-monophosphate phosphohydrolase, EC 3.1.3.5, 3.1.3.5
   H2O + dGMP → Phosphate + H+ + Deoxyguanosine  (cytosol)

63. dGTP triphosphohydrolase, EC 3.1.5.1
   H+ + Deoxyguanosine + Triphosphate → H2O + dGTP  (cytosol)

64. ATP:(d)GMP phosphotransferase, EC 2.7.4.12, 2.7.4.8
   ATP + dGMP ⇌ ADP + dGDP  (cytosol)

65. Ribonucleotide reductase: GTP, EC 1.17.4.2
   GTP + trdrd → H2O + dGTP + trdox  (cytosol)

66. 3'-Phosphoadenylylsulfate nucleotidohydrolase, EC 3.6.1.9, 3.6.2.2
   H2O + 3-phosphoadenylylsulfate → Adenosine 3-5-bisphosphate + Sulfate + H+  (cytosol)

67. ATP:sulfate adenylyltransferase, EC 2.7.7.4
   ATP + Sulfate + H+ → PPi + APS  (cytosol)

68. ATP:adenylylsulfate 3'-phosphotransferase, EC 2.7.1.25
   ATP + APS → ADP + 3-phosphoadenylylsulfate  (cytosol)

69. (S)-Ureidoglycolate:NAD+ oxidoreductase, EC 1.1.1.154
   NADH + H+ + Oxalurate → NAD + Ureidoglycolate  (cytosol)

70. (S)-Ureidoglycolate:NADP+ oxidoreductase, EC 1.1.1.154
   NADP + Ureidoglycolate ⇌ NADPH + H+ + Oxalurate  (cytosol)